1950496.0 (lanl/friendlyNets): glycine biosynthesis II
Organism: Bacteroidales bacterium UBA3672
3 reactions.
The model file names no subsystems; reactions are grouped by the subsystem or pathway that their identifiers have in BiGG, VMH, KEGG or MetaCyc, so a group may be only a fragment of its pathway.

- DIHYDROLIPOYL-GCVH + NAD -> PROTEIN-LIPOYLLYSINE + NADH + H+ in the cytosol. RXN-8629 (EC 1.8.1.4), no gene assigned.
- Glycine + H+ + PROTEIN-LIPOYLLYSINE -> CO2 + AMINOMETHYLDIHYDROLIPOYL-GCVH in the cytosol. glycine:H-protein-lipoyllysine oxidoreductase (decarboxylating, acceptor-amino-methylating) (EC 1.4.4.2), no gene assigned.
- AMINOMETHYLDIHYDROLIPOYL-GCVH + Tetrahydrofolate -> NH3 + 5-10-Methylenetetrahydrofolate + DIHYDROLIPOYL-GCVH in the cytosol. [protein]-8-S-aminomethyldihydrolipoyllysine:tetrahydrofolate aminomethyltransferase (ammonia-forming) (EC 2.1.2.10), no gene assigned.